One subsystem of EMBL GEMs Vibrio cholerae O1 biovar El Tor str N16961, a genome-scale metabolic model of Vibrio cholerae O1 biovar El Tor str N16961: 5 reactions and 9 genes.
The model file names no subsystems; reactions are grouped by the subsystem or pathway that their identifiers have in BiGG, VMH, KEGG or MetaCyc, so a group may be only a fragment of its pathway.

1. Glutaminase, EC 6.3.5.5
   L-Glutamine + H2O => L-Glutamate + Ammonium  (periplasm)
   Genes: NP_231629.1

2. Glutamine synthetase, EC 6.3.1.2
   ATP + L-Glutamate + Ammonium => ADP + L-Glutamine + H+ + Phosphate  (cytosol)
   Genes: NP_232372.1

3. Glutaminase, EC 6.3.5.5
   L-Glutamine + H2O => L-Glutamate + Ammonium  (cytosol)
   Genes: NP_230108.1 or NP_230948.1

4. Glutamate dehydrogenase  NAD, EC 1.4.1.4
   L-Glutamate + H2O + NAD+ => 2-Oxoglutarate + H+ + NADH + Ammonium  (cytosol)
   Genes: NP_231133.1

5. Glutamate synthase (NADPH), EC 1.4.1.13
   2-Oxoglutarate + L-Glutamine + H+ + NADPH => 2 L-Glutamate + NADP+  (cytosol)
   Genes: (NP_232003.1 and NP_232004.1) or (NP_232006.1 and NP_232007.1)

Genes: NP_232372.1, NP_231133.1, NP_230108.1, NP_230948.1, NP_231629.1, NP_232003.1, NP_232004.1, NP_232006.1, NP_232007.1

Subsystem: Glutamate metabolism